One subsystem of ecModel_batch (SysBioChalmers/EnzymeConstrained_humanModels), a genome-scale metabolic model of Homo sapiens: 51 reactions and 13 genes.

- apo-[ACP] [cytosol] + CoA [cytosol] + 9.9206e-05 prot_Q9NRN7 [extracellular] => [ACP] [cytosol] + H+ [cytosol] + PAP [cytosol]. (No1), encoded by AASDHPPT.
- ATP + pantetheine => pmet_HMR_4715 in the mitochondria. (arm), encoded by PANK3 or PANK2 or PANK1 or PANK4.
- 0.00013103 prot_Q9H999 [extracellular] + pmet_HMR_4715 [mitochondria] => ADP [mitochondria] + H+ [mitochondria] + phosphopantetheine [mitochondria]. (No1), encoded by PANK3.
- ATP [mitochondria] + H+ [mitochondria] + phosphopantetheine [mitochondria] + 6.109e-05 prot_Q13057 [extracellular] => dephospho-CoA [mitochondria] + PPi [mitochondria]. (No1), encoded by COASY.
- ATP [mitochondria] + dephospho-CoA [mitochondria] + 6.109e-05 prot_Q13057 [extracellular] => ADP [mitochondria] + CoA [mitochondria] + H+ [mitochondria]. (No1), encoded by COASY.
- 0.00013103 prot_Q9BZ23 [extracellular] + pmet_HMR_4715 [mitochondria] => ADP [mitochondria] + H+ [mitochondria] + phosphopantetheine [mitochondria]. (No2), encoded by PANK2.
- 0.00013103 prot_Q8TE04 [extracellular] + pmet_HMR_4715 [mitochondria] => ADP [mitochondria] + H+ [mitochondria] + phosphopantetheine [mitochondria]. (No3), encoded by PANK1.
- 0.00013103 prot_Q9NVE7 [extracellular] + pmet_HMR_4715 [mitochondria] => ADP [mitochondria] + H+ [mitochondria] + phosphopantetheine [mitochondria]. (No4), encoded by PANK4.
- CoA [lysosome] + H2O [lysosome] + 1.1574e-06 prot_P11117 [extracellular] => dephospho-CoA [lysosome] + Pi [lysosome]. (No1), encoded by ACP2.
- ATP [cytosol] + dephospho-CoA [cytosol] + 6.109e-05 prot_Q13057 [extracellular] => ADP [cytosol] + CoA [cytosol] + H+ [cytosol]. (No1), encoded by COASY.
- ATP + pantetheine => pmet_HMR_4714 in the cytosol. (arm), encoded by PANK3 or PANK2 or PANK1 or PANK4.
- pmet_HMR_4714 [cytosol] + 0.00013103 prot_Q9H999 [extracellular] => ADP [cytosol] + H+ [cytosol] + phosphopantetheine [cytosol]. (No1), encoded by PANK3.
- ATP [cytosol] + H+ [cytosol] + phosphopantetheine [cytosol] + 6.109e-05 prot_Q13057 [extracellular] => dephospho-CoA [cytosol] + PPi [cytosol]. (No1), encoded by COASY.
- dephospho-CoA [cytosol] + H2O [cytosol] + 4.2735e-07 prot_P22413 [extracellular] => AMP [cytosol] + 2 H+ [cytosol] + phosphopantetheine [cytosol]. (No1), encoded by ENPP1.
- dephospho-CoA [cytosol] + PPi [cytosol] + 5.7238e-05 prot_Q13057 [extracellular] => ATP [cytosol] + H+ [cytosol] + phosphopantetheine [cytosol]. (reversible) (No1), encoded by COASY.
- pmet_HMR_4714 [cytosol] + 0.00013103 prot_Q9BZ23 [extracellular] => ADP [cytosol] + H+ [cytosol] + phosphopantetheine [cytosol]. (No2), encoded by PANK2.
- pmet_HMR_4714 [cytosol] + 0.00013103 prot_Q8TE04 [extracellular] => ADP [cytosol] + H+ [cytosol] + phosphopantetheine [cytosol]. (No3), encoded by PANK1.
- pmet_HMR_4714 [cytosol] + 0.00013103 prot_Q9NVE7 [extracellular] => ADP [cytosol] + H+ [cytosol] + phosphopantetheine [cytosol]. (No4), encoded by PANK4.
- H+ + N-pantothenoylcysteine => pmet_HMR_4716 in the cytosol. (arm), encoded by GCDH or SYCE2.
- 2.1044e-05 prot_Q92947 [extracellular] + pmet_HMR_4716 [cytosol] => CO2 [cytosol] + pantetheine [cytosol]. (No1), encoded by GCDH.
- H2O [cytosol] + pantetheine [cytosol] + 1.6534e-05 prot_O95497 [extracellular] => cysteamine [cytosol] + pantothenate [cytosol]. (No1), encoded by VNN1.
- cysteamine [cytosol] + pantothenate [cytosol] + 1.6534e-05 prot_O95497 [extracellular] => H2O [cytosol] + pantetheine [cytosol]. (reversible) (No1), encoded by VNN1.
- ATP + pantothenate => pmet_HMR_4718 in the cytosol. (arm), encoded by PANK3 or PANK2 or PANK1 or PANK4.
- 0.00013103 prot_Q9H999 [extracellular] + pmet_HMR_4718 [cytosol] => ADP [cytosol] + D-4-phosphopantothenate [cytosol] + H+ [cytosol]. (No1), encoded by PANK3.
- CTP [cytosol] + cysteine [cytosol] + D-4-phosphopantothenate [cytosol] + 0.00052411 prot_Q9HAB8 [extracellular] => (R)-4-phosphopantothenoyl-cysteine [cytosol] + CMP [cytosol] + H+ [cytosol] + PPi [cytosol]. (No1), encoded by PPCS.
- (R)-4-phosphopantothenoyl-cysteine [cytosol] + H+ [cytosol] + 9.5785e-05 prot_Q96CD2 [extracellular] => CO2 [cytosol] + phosphopantetheine [cytosol]. (No1), encoded by PPCDC.
- (R)-4-phosphopantothenoyl-cysteine + ADP + H+ => pmet_HMR_4730 in the cytosol. (arm), encoded by PANK3 or PANK2 or PANK1 or PANK4.
- 1.0927 prot_Q9H999 [extracellular] + pmet_HMR_4730 [cytosol] => ATP [cytosol] + N-pantothenoylcysteine [cytosol]. (No1), encoded by PANK3.
- ATP + N-pantothenoylcysteine => pmet_HMR_4730_REV in the cytosol. (reversible) (arm), encoded by PANK3 or PANK2 or PANK1 or PANK4.
- 0.00013103 prot_Q9H999 [extracellular] + pmet_HMR_4730_REV [cytosol] => (R)-4-phosphopantothenoyl-cysteine [cytosol] + ADP [cytosol] + H+ [cytosol]. (reversible) (No1), encoded by PANK3.
- 0.00013103 prot_Q9BZ23 [extracellular] + pmet_HMR_4730_REV [cytosol] => (R)-4-phosphopantothenoyl-cysteine [cytosol] + ADP [cytosol] + H+ [cytosol]. (reversible) (No2), encoded by PANK2.
- 0.00013103 prot_Q8TE04 [extracellular] + pmet_HMR_4730_REV [cytosol] => (R)-4-phosphopantothenoyl-cysteine [cytosol] + ADP [cytosol] + H+ [cytosol]. (reversible) (No3), encoded by PANK1.
- 0.00013103 prot_Q9NVE7 [extracellular] + pmet_HMR_4730_REV [cytosol] => (R)-4-phosphopantothenoyl-cysteine [cytosol] + ADP [cytosol] + H+ [cytosol]. (reversible) (No4), encoded by PANK4.
- 1.0927 prot_Q9BZ23 [extracellular] + pmet_HMR_4730 [cytosol] => ATP [cytosol] + N-pantothenoylcysteine [cytosol]. (No2), encoded by PANK2.
- 1.0927 prot_Q8TE04 [extracellular] + pmet_HMR_4730 [cytosol] => ATP [cytosol] + N-pantothenoylcysteine [cytosol]. (No3), encoded by PANK1.
- 1.0927 prot_Q9NVE7 [extracellular] + pmet_HMR_4730 [cytosol] => ATP [cytosol] + N-pantothenoylcysteine [cytosol]. (No4), encoded by PANK4.
- 0.00013103 prot_Q9BZ23 [extracellular] + pmet_HMR_4718 [cytosol] => ADP [cytosol] + D-4-phosphopantothenate [cytosol] + H+ [cytosol]. (No2), encoded by PANK2.
- 0.00013103 prot_Q8TE04 [extracellular] + pmet_HMR_4718 [cytosol] => ADP [cytosol] + D-4-phosphopantothenate [cytosol] + H+ [cytosol]. (No3), encoded by PANK1.
- 0.00013103 prot_Q9NVE7 [extracellular] + pmet_HMR_4718 [cytosol] => ADP [cytosol] + D-4-phosphopantothenate [cytosol] + H+ [cytosol]. (No4), encoded by PANK4.
- pmet_HMR_4716 [cytosol] + 2.1044e-05 prot_Q6PIF2 [extracellular] => CO2 [cytosol] + pantetheine [cytosol]. (No2), encoded by SYCE2.
- (R)-4-phosphopantothenoyl-cysteine + ADP + H+ => pmet_HMR_4731 in the mitochondria. (arm), encoded by PANK3 or PANK2 or PANK1 or PANK4.
- 1.0927 prot_Q9H999 [extracellular] + pmet_HMR_4731 [mitochondria] => ATP [mitochondria] + N-pantothenoylcysteine [mitochondria]. (No1), encoded by PANK3.
- ATP + N-pantothenoylcysteine => pmet_HMR_4731_REV in the mitochondria. (reversible) (arm), encoded by PANK3 or PANK2 or PANK1 or PANK4.
- 0.00013103 prot_Q9H999 [extracellular] + pmet_HMR_4731_REV [mitochondria] => (R)-4-phosphopantothenoyl-cysteine [mitochondria] + ADP [mitochondria] + H+ [mitochondria]. (reversible) (No1), encoded by PANK3.
- (R)-4-phosphopantothenoyl-cysteine [mitochondria] + H+ [mitochondria] + 9.5785e-05 prot_Q96CD2 [extracellular] => CO2 [mitochondria] + phosphopantetheine [mitochondria]. (No1), encoded by PPCDC.
- 0.00013103 prot_Q9BZ23 [extracellular] + pmet_HMR_4731_REV [mitochondria] => (R)-4-phosphopantothenoyl-cysteine [mitochondria] + ADP [mitochondria] + H+ [mitochondria]. (reversible) (No2), encoded by PANK2.
- 0.00013103 prot_Q8TE04 [extracellular] + pmet_HMR_4731_REV [mitochondria] => (R)-4-phosphopantothenoyl-cysteine [mitochondria] + ADP [mitochondria] + H+ [mitochondria]. (reversible) (No3), encoded by PANK1.
- 0.00013103 prot_Q9NVE7 [extracellular] + pmet_HMR_4731_REV [mitochondria] => (R)-4-phosphopantothenoyl-cysteine [mitochondria] + ADP [mitochondria] + H+ [mitochondria]. (reversible) (No4), encoded by PANK4.
- 1.0927 prot_Q9BZ23 [extracellular] + pmet_HMR_4731 [mitochondria] => ATP [mitochondria] + N-pantothenoylcysteine [mitochondria]. (No2), encoded by PANK2.
- 1.0927 prot_Q8TE04 [extracellular] + pmet_HMR_4731 [mitochondria] => ATP [mitochondria] + N-pantothenoylcysteine [mitochondria]. (No3), encoded by PANK1.
- 1.0927 prot_Q9NVE7 [extracellular] + pmet_HMR_4731 [mitochondria] => ATP [mitochondria] + N-pantothenoylcysteine [mitochondria]. (No4), encoded by PANK4.

Subsystem: Pantothenate and CoA biosynthesis